One subsystem of Path2Models BMID000000140314, a genome-scale metabolic model of Thermosphaera aggregans (strain DSM 11486 / M11TL): 1 reaction and 1 gene.
The model assigns no subsystems; reactions are grouped by the KEGG pathway of their KEGG reaction, so a group may be only a fragment of its pathway. Arrows are two-way because the pipeline did not curate directions.

1. butanoyl-CoA:acetyl-CoA C-butanoyltransferase, EC 2.3.1.155, 2.3.1.16, 2.3.1.9
   CoA + 3-oxohexanoyl-CoA <=> acetyl-CoA(4-) + butanoyl-CoA  (intracellular)
   Genes: TAGG_RS02120
   KEGG R01177

Subsystem: Fatty acid elongation